Cardiolipin Biosynthesis CL(16:1(9Z)/18:1(9Z)/18:1(9Z)/20:5(5Z,8Z,11Z,14Z,17Z)) (SMP0210065)

Organism: Homo sapiens
Category: Metabolite Pathway / Metabolic

Description:
Cardiolipin (CL) is an important component of the inner mitochondrial membrane where it constitutes about 20% of the total lipid composition. It is essential for the optimal function of numerous enzymes that are involved in mitochondrial energy metabolism (Wikipedia). Cardiolipin biosynthesis occurs mainly in the mitochondria, but there also exists an alternative synthesis route for CDP-diacylglycerol that takes place in the endoplasmic reticulum. This second route may supplement this pathway. All membrane-localized enzymes are coloured dark green in the image. First, dihydroxyacetone phosphate (or glycerone phosphate) from glycolysis is used by the cytosolic enzyme glycerol-3-phosphate dehydrogenase [NAD(+)] to synthesize sn-glycerol 3-phosphate. Second, the mitochondrial outer membrane enzyme glycerol-3-phosphate acyltransferase esterifies an acyl-group to the sn-1 position of sn-glycerol 3-phosphate to form 1-acyl-sn-glycerol 3-phosphate (lysophosphatidic acid or LPA). Third, the enzyme 1-acyl-sn-glycerol-3-phosphate acyltransferase converts LPA into phosphatidic acid (PA or 1,2-diacyl-sn-glycerol 3-phosphate) by esterifying an acyl-group to the sn-2 position of the glycerol backbone. PA is then transferred to the inner mitochondrial membrane to continue cardiolipin synthesis. Fourth, magnesium-dependent phosphatidate cytidylyltransferase catalyzes the conversion of PA into CDP-diacylglycerol. Fifth, CDP-diacylglycerol--glycerol-3-phosphate 3-phosphatidyltransferase synthesizes phosphatidylglycerophosphate (PGP). Sixth, phosphatidylglycerophosphatase and protein-tyrosine phosphatase dephosphorylates PGP to form phosphatidylglycerol (PG). Last, cardiolipin synthase catalyzes the synthesis of cardiolipin by transferring a phosphatidyl group from a second CDP-diacylglycerol to PG. It requires a divalent metal cation cofactor.

Reactions among these elements:
1. Dihydroxyacetone phosphate + NADH => Glycerol 3-phosphate + NAD; catalysed by Glycerol-3-phosphate dehydrogenase [NAD(+)], cytoplasmic (GPD1)
2. LysoPA(16:1(9Z)/0:0) + Oleoyl-CoA => PA(16:1(9Z)/18:1(9Z)) + Coenzyme A; catalysed by 1-Acyl-sn-glycerol-3-phosphate acyltransferase epsilon (AGPAT5)
3. Cytidine triphosphate + PA(16:1(9Z)/18:1(9Z)) => Pyrophosphate + CDP-DG(16:1(9Z)/18:1(9Z)); catalysed by Phosphatidate cytidylyltransferase 2 (CDS2)
4. CDP-DG(16:1(9Z)/18:1(9Z)) + Glycerol 3-phosphate => PGP(16:1(9Z)/18:1(9Z)) + Cytidine monophosphate; catalysed by CDP-diacylglycerol--glycerol-3-phosphate 3-phosphatidyltransferase, mitochondrial (PGS1)

Proteins:
Glycerol-3-phosphate dehydrogenase [NAD(+)], cytoplasmic (GPD1, P21695); 1-Acyl-sn-glycerol-3-phosphate acyltransferase epsilon (AGPAT5, Q9NUQ2); Phosphatidate cytidylyltransferase 2 (CDS2, O95674); CDP-diacylglycerol--glycerol-3-phosphate 3-phosphatidyltransferase, mitochondrial (PGS1, Q32NB8); Phosphatidylglycerophosphatase and protein-tyrosine phosphatase 1 (PTPMT1, Q8WUK0); Cardiolipin synthase (CRLS1, Q9UJA2)

Metabolites:
CDP-DG(16:1(9Z)/18:1(9Z)); CDP-DG(18:1(9Z)/20:5(5Z,8Z,11Z,14Z,17Z)); CL(16:1(9Z)/18:1(9Z)/18:1(9Z)/20:5(5Z,8Z,11Z,14Z,17Z)); Cytidine monophosphate; Cytidine triphosphate; Dihydroxyacetone phosphate; Glycerol 3-phosphate; LysoPA(16:1(9Z)/0:0); NAD; NADH; Oleoyl-CoA; PA(16:1(9Z)/18:1(9Z)); PG(16:0/16:0); PGP(16:1(9Z)/18:1(9Z))

References:
PMID 16678169, PMID 21173190, PMID 22409430, PMID 18238778, PMID 24549054, PMID 7772607, PMID 14702039, PMID 17974005